Geraniol degradation in Salmonella enterica subsp enterica serovar Agona str 70 E 05
Subsystem of AGORA2 Salmonella enterica subsp enterica serovar Agona str 70 E 05, a genome-scale metabolic model of Salmonella enterica subsp enterica serovar Agona str 70 E 05, version 2.01. It holds 4 reactions and 9 genes.

reaction | equation | compartment | EC | gene rule | PMID
GDPDPL: geranyl-diphosphate diphosphate-lyase [(3R)-linalool-forming] | Geranyl diphosphate + H2O <=> (3R)-Linalool + Diphosphate | cytosol | - | WP_000424187.1 or SA70_RS13995 | -
GRNLOR: geranial:NAD+ oxidoreductase | H2O + NAD+ + trans-Citral <=> Geranic acid + 2 H+ + NADH | cytosol | - | SA70_RS07685 or WP_000799940.1 or WP_001289141.1 | -
HMHOR: 3-hydroxy-5-methylhex-4-enoyl-CoA:NAD+ oxidoreductase | 3-Hydroxy-5-methylhex-4-enoyl-CoA + NAD+ <=> 5-Methyl-3-oxo-4-hexenoyl-CoA + H+ + NADH | cytosol | - | SA70_RS00555 or SA70_RS23150 | -
HMPGCOAAL: 3-hydroxy-3-(4-methylpent-3-en-1-yl)glutaryl-CoA acetate-lyase | 3-Hydroxy-3-(4-methylpent-3-en-1-yl)glutaryl-CoA <=> 7-Methyl-3-oxo-6-octenoyl-CoA + Acetate | cytosol | - | WP_001029668.1 or SA70_RS07975 | -